reductive glycine pathway of autotrophic CO2 fixation in an organism or community that the file does not name
Subsystem of MAGs_co_8030 (ParkinsonLab/ChickenGIT_modeling), a genome-scale metabolic model of an organism or community that the file does not name. It holds 4 reactions and 3 genes.

1. Acetate:CoA ligase (AMP-forming) (rxn00175_c0), EC 6.2.1.1
   ATP + CoA + Acetate => H+ + PPi + AMP + Acetyl-CoA  (cytosol)
   Genes: MAGs_co_8030_fna26_8117_9700
   KEGG R00235; MetaNetX MNXR95413

2. ATP:acetate adenylyltransferase (rxn00226_c0), EC 6.2.1.1
   ATP + Acetate => PPi + Acetyl adenylate  (cytosol)
   Genes: MAGs_co_8030_fna26_8117_9700
   KEGG R00316; MetaNetX MNXR105307

3. acetyl adenylate:CoA acetyltransferase (rxn00176_c0), EC 6.2.1.1
   CoA + Acetyl adenylate => H+ + AMP + Acetyl-CoA  (cytosol)
   Genes: MAGs_co_8030_fna26_8117_9700
   KEGG R00236; MetaNetX MNXR105304

4. 2-oxobutanoate:ferredoxin 2-oxidoreductase (CoA-propionylating) (rxn05940_c0), EC 1.2.7.7
   CoA + 2-Oxobutyrate + 2 Oxidizedferredoxin => CO2 + H+ + Propionyl-CoA + 2 Reducedferredoxin  (cytosol)
   Genes: MAGs_co_8030_fna26_10017_11063 or MAGs_co_8030_fna29_12301_11186